Gut microbiome atlas model msp_0687: Phenylalanine metabolism
Organism: Prevotella sp. UBA630 (metagenomic species pangenome msp_0687)
4 reactions.
The model file names no subsystems; reactions are grouped by the subsystem or pathway that their identifiers have in BiGG, VMH, KEGG or MetaCyc, so a group may be only a fragment of its pathway.

1. L-Phenylalanine:2-oxoglutarate aminotransferase, EC 2.6.1.1, 2.6.1.1, 2.6.1.9, 2.6.1.5, 2.6.1.57, 2.6.1.58, 2.6.1.9
   2-Oxoglutarate + L-Phenylalanine <-> L-Glutamate + Phenylpyruvate  (cytosol)

2. 4-hydroxy-2-oxopentanoate pyruvate-lyase, EC 4.1.3.39
   Pyruvate + Acetaldehyde <-> 4-Hydroxy-2-oxovalerate  (cytosol)

3. S-Adenosyl-L-methionine:caffeoyl-CoA 3-O-methyltransferase, EC 2.1.1.104
   S-Adenosyl-L-methionine + Caffeoyl-CoA -> S-Adenosyl-homocysteine + H+ + Feruloyl-CoA  (cytosol)

4. (S)-3-hydroxyacyl-CoA:NAD+ oxidoreductase, EC 1.1.1.35
   NADH + H+ + 3-Oxoadipyl-CoA -> NAD + (3S)-3-Hydroxyadipyl-CoA  (cytosol)